MGYG000313261.gff (ParkinsonLab/ChickenGIT_modeling): formaldehyde assimilation II (assimilatory RuMP Cycle)
Organism: an organism or community that the file does not name
9 reactions and 1 gene.

- Glyceraldehyde3-phosphate + D-fructose-6-phosphate <=> D-Xylulose5-phosphate + D-Erythrose4-phosphate in the cytosol. D-Fructose 6-phosphate:D-glyceraldehyde-3-phosphate glycolaldehyde transferase (EC 2.2.1.1), encoded by MGYG000313261_28_3631_1679. KEGG R01067; MetaNetX MNXR106812.
- Glyceraldehyde3-phosphate + Sedoheptulose7-phosphate <=> ribose-5-phosphate + D-Xylulose5-phosphate in the cytosol. Sedoheptulose-7-phosphate:D-glyceraldehyde-3-phosphate glycolaldehyde transferase (EC 2.2.1.1), encoded by MGYG000313261_28_3631_1679. MetaNetX MNXR107105.
- ribose-5-phosphate + Aminofructose 6-phosphate <=> Sedoheptulose7-phosphate + Iminoerythrose 4-phosphate in the cytosol. sedoheptulose-7-phosphate:D-glyceraldehyde-3-phosphate glycolaldehydetransferase (EC 2.2.1.1), encoded by MGYG000313261_28_3631_1679. MetaNetX MNXR110376.
- Sedoheptulose7-phosphate + TPP <=> ribose-5-phosphate + 2-(1,2-Dihydroxyethyl)-TPP in the cytosol. D-Sedoheptulose-7-phosphate:thiamin diphosphate glycolaldehydetransferase (EC 2.2.1.1), encoded by MGYG000313261_28_3631_1679. MetaNetX MNXR110600.
- D-Xylulose5-phosphate + TPP <=> Glyceraldehyde3-phosphate + 2-(1,2-Dihydroxyethyl)-TPP in the cytosol. D-xylulose-5-phosphate:thiamin diphosphate glycolaldehydetransferase (EC 2.2.1.1), encoded by MGYG000313261_28_3631_1679. KEGG R06861; MetaNetX MNXR110598.
- Glyceraldehyde3-phosphate + Sedoheptulose7-phosphate <=> D-Xylulose5-phosphate + alpha-D-Ribose 5-phosphate in the cytosol. Sedoheptulose-7-phosphate:D-glyceraldehyde-3-phosphate glycolaldehyde transferase (EC 2.2.1.1), encoded by MGYG000313261_28_3631_1679.
- Glyceraldehyde3-phosphate + 6-O-phosphonato-beta-D-fructofuranose <=> D-Xylulose5-phosphate + D-Erythrose4-phosphate in the cytosol. beta-D-Fructose 6-phosphate:D-glyceraldehyde-3-phosphate glycolaldehyde transferase (EC 2.2.1.1), encoded by MGYG000313261_28_3631_1679.
- Aminofructose 6-phosphate + alpha-D-Ribose 5-phosphate <=> Sedoheptulose7-phosphate + Iminoerythrose 4-phosphate in the cytosol. sedoheptulose-7-phosphate:D-glyceraldehyde-3-phosphate glycolaldehydetransferase (EC 2.2.1.1), encoded by MGYG000313261_28_3631_1679.
- Sedoheptulose7-phosphate + TPP <=> 2-(1,2-Dihydroxyethyl)-TPP + alpha-D-Ribose 5-phosphate in the cytosol. D-Sedoheptulose-7-phosphate:thiamin diphosphate glycolaldehydetransferase (EC 2.2.1.1), encoded by MGYG000313261_28_3631_1679.